AGORA2 Cutibacterium acnes HL013PA1: Pentose phosphate pathway
Organism: Cutibacterium acnes HL013PA1
22 reactions and 29 genes.

- D-Arabinose <=> D-ribulose in the cytosol. arabinose isomerase (EC 5.3.1.3), no gene assigned.
- ATP + D-ribulose => ADP + H+ + D-ribulose 5-phosphate(2-) in the cytosol. D-Ribulokinase (EC 2.7.1.47), no gene assigned.
- D-ribulose 5-phosphate(2-) <=> D-xylulose 5-phosphate(2-) in the cytosol. Ribulose 5-Phosphate 3-Epimerase (EC 5.1.3.1), encoded by WP_002516775.1 or HMPREF9567_RS06435.
- H+ + Thiamine diphosphate + D-xylulose 5-phosphate(2-) <=> alpha,beta-Dihydroxyethyl-ThDP + Glyceraldehyde 3-phosphate in the cytosol. D-xylulose-5-phosphate:thiamin diphosphate glycolaldehydetransferase, encoded by WP_002518991.1.
- 2-deoxy-D-ribose 5-phosphate(2-) <=> Acetaldehyde + Glyceraldehyde 3-phosphate in the cytosol. 2-Deoxy-D-ribose-5-phosphate acetaldehyde-lyase (EC 4.1.2.4), encoded by HMPREF9567_RS06530 or HMPREF9567_RS03130.
- 2-Dehydro-3-deoxy-D-gluconate 6-phosphate <=> Glyceraldehyde 3-phosphate + Pyruvate in the cytosol. 2-dehydro-3-deoxy-D-gluconate-6-phosphate (EC 4.1.2.14), encoded by 765069.3.1821_1.peg or 765069.3.231_1.peg.
- Glyceraldehyde 3-phosphate + Sedoheptulose 7-phosphate <=> D-Erythrose 4-phosphate + D-Fructose 6-phosphate in the cytosol. Transaldolase (EC 2.2.1.2), encoded by 765069.3.148_41.peg.
- Sedoheptulose 1,7-bisphosphate <=> Dihydroxyacetone phosphate + D-Erythrose 4-phosphate in the cytosol. Sedoheptulose 1,7-bisphosphate D-glyceraldehyde-3-phosphate-lyase (EC 4.1.2.13), encoded by HMPREF9567_RS03290 or HMPREF9567_RS03230.
- D-Erythrose 4-phosphate + D-xylulose 5-phosphate(2-) <=> D-Fructose 6-phosphate + Glyceraldehyde 3-phosphate in the cytosol. Transketolase (EC 2.2.1.1), encoded by 765069.3.644_42.peg.
- alpha-D-Ribose 5-phosphate + D-xylulose 5-phosphate(2-) <=> Glyceraldehyde 3-phosphate + Sedoheptulose 7-phosphate in the cytosol. Transketolase (EC 2.2.1.1), encoded by 765069.3.644_42.peg.
- ATP + Sedoheptulose 7-phosphate => ADP + H+ + Sedoheptulose 1,7-bisphosphate in the cytosol. ATPSedoheptulose 7-phosphate 1-phosphotransferase (EC 2.7.1.11), encoded by HMPREF9567_RS08730 or WP_002519750.1 or WP_032500014.1.
- alpha-D-Ribose 5-phosphate <=> D-ribulose 5-phosphate(2-) in the cytosol. Ribose-5-Phosphate Isomerase (EC 5.3.1.6), encoded by 765069.3.1867_40.peg.
- ATP + 2-deoxy-D-ribose => 2-deoxy-D-ribose 5-phosphate(2-) + ADP + H+ in the cytosol. Deoxyribokinase (EC 2.7.1.15), encoded by HMPREF9567_RS08370 or WP_002524936.1 or HMPREF9567_RS06515 or WP_002515739.1.
- beta-D-glucose 6-phosphate + NADP+ <=> 6-phospho-D-glucono-1,5-lactone + H+ + NADPH in the cytosol. beta-D-Glucose-6-phosphateNADP+ 1-oxoreductase (EC 1.1.1.49), encoded by 765069.3.1896_46.peg.
- 6-phospho-D-glucono-1,5-lactone + H2O => 6-Phospho-D-gluconate + H+ in the cytosol. 6-Phosphogluconolactonase (EC 3.1.1.31), encoded by 765069.3.1894_31.peg.
- 6-Phospho-D-gluconate + NADP+ => CO2 + NADPH + D-ribulose 5-phosphate(2-) in the cytosol. Phosphogluconate Dehydrogenase (EC 1.1.1.351, 1.1.1.44), encoded by 765069.3.1861_18.peg.
- D-Glucose 6-phosphate + NADP+ => 6-phospho-D-glucono-1,5-lactone + H+ + NADPH in the cytosol. glucose 6-phosphate dehydrogenase, encoded by 765069.3.1896_46.peg.
- Sedoheptulose + ATP <=> Sedoheptulose 1-phosphate + ADP + H+ in the cytosol. ATP:Sedoheptulose 1-Phosphotransferase (EC 2.7.1.3), encoded by HMPREF9567_RS00500.
- ATP + D-ribose => ADP + H+ + alpha-D-Ribose 5-phosphate in the cytosol. Ribokinase (EC 2.7.1.15), encoded by HMPREF9567_RS08370 or WP_002515739.1 or HMPREF9567_RS06515 or WP_002524936.1.
- ATP + alpha-D-Ribose 5-phosphate <=> AMP + H+ + 5-Phospho-alpha-D-ribose 1-diphosphate in the cytosol. Phosphoribosylpyrophosphate Synthetase (EC 2.7.6.1), encoded by WP_002513271.1 or HMPREF9567_RS10770.
- ATP + L-Ribulose => ADP + H+ + L-Ribulose 5-phosphate in the cytosol. L-ribulokinase (L-ribulose) (EC 2.7.1.16), encoded by WP_002519768.1 or HMPREF9567_RS08125 or HMPREF9567_RS08135.
- ATP + D-xylulose => ADP + H+ + D-xylulose 5-phosphate(2-) in the cytosol. Xylulokinase (EC 2.7.1.17), encoded by WP_002524553.1.